A KEGG organism pathway
Organism: Bdellovibrio bacteriovorus 109J (Prokaryotes > Bacteria > Bdellovibrionota > Bdellovibrio)
Derived from the reference map by orthology, which does not show that the pathway is active here.

Genes:
* EP01_14570: transporter [K12340]
* EP01_07400: ABC transporter [K12340]
* EP01_17805: FusA/NodT family protein [K12340]
* EP01_04200: general secretion pathway protein GspD [K02453]
* EP01_04205: general secretion pathway protein GspC [K02452]
* EP01_04190: general secretion pathway protein GspF [K02455]
* EP01_04175: general secretion pathway protein GspG [K02456]
* EP01_04170: hypothetical protein [K02457]
* EP01_04165: general secretion pathway protein GspI [K02458]
* EP01_04155: general secretion pathway protein GspK [K02460]
* EP01_04145: pilus assembly protein PilM [K02461]
* EP01_04195: pili biogenesis protein PilB [K02454; EC 7.4.2.8]
* EP01_07430: SecD, protein-export membrane protein [K03072]
* EP01_07425: protein-export membrane protein SecF [K03074]
* EP01_00275: preprotein translocase subunit SecE [K03073]
* EP01_15265: preprotein translocase subunit SecG [K03075]
* EP01_00110: preprotein translocase subunit SecY [K03076]
* EP01_07435: preprotein translocase subunit YajC [K03210]
* EP01_12035: molecular chaperone GroEL [K03217]
* EP01_13300: preprotein translocase subunit SecA [K03070; EC 7.4.2.8]
* EP01_15845: cell division protein FtsY [K03110]
* EP01_06620: signal recognition particle [K03106; EC 3.6.5.4]
* EP01_08990: preprotein translocase subunit TatA [K03116]
* EP01_07260: preprotein translocase subunit TatA [K03116]
* EP01_11810: preprotein translocase [K03117]
* EP01_11805: preprotein translocase [K03118]

The pathway described above: Bacterial secretion system - Bdellovibrio bacteriovorus 109J
KEGG pathway bbac03070
Class: Environmental Information Processing > Membrane transport

Gram-negative bacteria secrete a wide range of proteins whose functions include biogenesis of organelles, such as pilli and flagella, nutrient acquisition, virulence, and efflux of drugs and other toxins. Six distinct secretion systems have been shown to mediate protein export through the inner and outer membranes of Gram-negative bacteria. These pathways are highly conserved throughout the Gram-negative bacterial species. In Gram-positive bacteria, secreted proteins are commonly translocated across the single membrane by the Sec pathway or the two-arginine (Tat) pathway.
